Model Exported from COBRA Toolbox (emilpaulitz/PCM): Phylloquinone biosynthesis
Organism: an organism or community that the file does not name
11 reactions and 2 genes.

1. (1R,6R)-6-hydroxy-2-succinylcyclohexa-2,4-diene-1-carboxylate hydrolyase (2-succinylbenzoate-forming) (R04031), EC 4.2.1.113
   (1R,6R)-6-Hydroxy-2-succinylcyclohexa-2,4-diene-1-carboxylate => H2O, water + 2-Succinylbenzoate  (chloroplast)
   Genes: At1g68890/At1g68900
   Note: Imported from aragem model, gpr from Uniprot

2. R12254
   O2, oxygen + 2 1,4-Dihydroxy-2-naphthoate <=> 2 H2O, water + 2 2-Carboxy-1,4-naphthoquinone  (chloroplast)
   Note: Modified to account for stoichiometry; Mechanism unknown

3. 1,4-dihydroxy-2-naphthoyl-CoA hydrolase (R07262), EC 3.1.2.28
   H2O, water + 1,4-Dihydroxy-2-naphthoyl-CoA <=> Coenzyme A + 4 H+, proton + 1,4-Dihydroxy-2-naphthoate  (chloroplast)

4. 2-succinyl-5-enolpyruvyl-6-hydroxy-3-cyclohexene-1-carboxylate synthase (R08165), EC 2.2.1.9
   alpha-Ketoglutarate, 2-Oxoglutarate + 2 H+, proton + Isochorismate => CO2, carbon dioxide + 2-Succinyl-5-enolpyruvyl-6-hydroxy-3-cyclohexene-1-carboxylate  (chloroplast)
   Genes: At1g68890/At1g68900
   Note: Imported from aragem model, gpr from Uniprot

5. 2-succinyl-6-hydroxy-2,4-cyclohexadiene-1-carboxylate synthase (R08166), EC 4.2.99.20
   2-Succinyl-5-enolpyruvyl-6-hydroxy-3-cyclohexene-1-carboxylate => Pyruvate + H+, proton + (1R,6R)-6-Hydroxy-2-succinylcyclohexa-2,4-diene-1-carboxylate  (chloroplast)
   Genes: At1g68890/At1g68900
   Note: Imported from aragem model, gpr from Uniprot

6. O-succinylbenzoate:CoA ligase (AMP-forming) (R04030), EC 6.2.1.26
   Adenosine 5-triphosphate + Coenzyme A + 3 H+, proton + 2-Succinylbenzoate => Diphosphate, Pyrophosphate + Adenosine 5-monophosphate + 2-Succinylbenzoyl-CoA  (chloroplast)
   Genes: At1g30520
   Note: Imported from aragem model, gpr from Uniprot

7. 4-(2-carboxyphenyl)-4-oxobutanoyl-CoA dehydratase (cyclizing) (R07263), EC 4.1.3.36
   2-Succinylbenzoyl-CoA => H2O, water + 1,4-Dihydroxy-2-naphthoyl-CoA  (chloroplast)
   Note: Evidence and GPR from Uniprot or BRENDA

8. dithiothreitol reductase; mechanism unknown; required forphylloquinone biosynthesis (red_dThThr_h)
   Nicotinamide adenine dinucleotide phosphate - reduced + H+, proton + Oxidized dithiothreitol => Nicotinamide adenine dinucleotide phosphate + Dithiothreitol  (chloroplast)

9. phylloquinone:oxidized-dithiothreitol oxidoreductase (R03511), EC 1.17.4.4
   Vitamin K1 epoxide + Dithiothreitol => H2O, water + Phylloquinone + Oxidized dithiothreitol  (chloroplast)

10. peptidyl-glutamate 4-carboxylase (2-methyl-3-phytyl-1,4-naphthoquinone-epoxidizing) (R05144), EC 4.1.1.90
   O2, oxygen + CO2, carbon dioxide + Phylloquinol + Gla protein precursor => H2O, water + Vitamin K1 epoxide + Gla protein  (chloroplast)

11. recycling of Gla protein precursor; mechanism unknown; required for phylloquinone biosynthesis (glaProt_h)
   Gla protein => CO2, carbon dioxide + Gla protein precursor  (chloroplast)